Folate Metabolism in an organism or community that the file does not name
Subsystem of iEco1344_EDL933 (laurashub/BMI206IndividualProject), a genome-scale metabolic model of an organism or community that the file does not name. It holds 6 reactions and 8 genes.

- Glycolaldehyde + H2O + NAD+ => Glycolate + 2 H+ + NADH in the cytosol. Glycolaldehyde dehydrogenase (EC 1.2.1.21), encoded by Z2306.
- 10-Formyltetrahydrofolate + H2O => Formate + H+ + 5,6,7,8-Tetrahydrofolate in the cytosol. formyltetrahydrofolate deformylase (EC 3.5.1.10), encoded by Z2008.
- Glycine + NAD+ + 5,6,7,8-Tetrahydrofolate => CO2 + 5,10-Methylenetetrahydrofolate + NADH + Ammonium in the cytosol. Glycine Cleavage System, encoded by Z0126 and Z4240 and Z4241 and Z4242.
- 5,10-Methylenetetrahydrofolate + NADP+ <=> 5,10-Methenyltetrahydrofolate + NADPH in the cytosol. methylenetetrahydrofolate dehydrogenase (NADP) (EC 1.5.1.5), encoded by Z0684.
- H2O + 5,10-Methenyltetrahydrofolate <=> 10-Formyltetrahydrofolate + H+ in the cytosol. methenyltetrahydrofolate cyclohydrolase (EC 3.5.4.9), encoded by Z0684.
- 2 H+ + 5,10-Methylenetetrahydrofolate + NADH => 5-Methyltetrahydrofolate + NAD+ in the cytosol. 5,10-methylenetetrahydrofolate reductase (NADH), encoded by Z5496.